Citrate cycle (TCA cycle) in Synechococcus sp. JA-3-3Ab
Subsystem of KBase model GCF_000013205.1, a genome-scale metabolic model of Synechococcus sp. JA-3-3Ab. It holds 5 reactions and 4 genes.
The model file names no subsystems; reactions are grouped by the subsystem or pathway that their identifiers have in BiGG, VMH, KEGG or MetaCyc, so a group may be only a fragment of its pathway.

1. Isocitrate:NAD+ oxidoreductase (decarboxylating), EC 1.1.1.286, 1.1.1.41
   NAD + Isocitrate -> NADH + CO2 + 2-Oxoglutarate  (cytosol)
   Genes: CYA_RS06925
   KEGG R00709

2. (S)-malate hydro-lyase (fumarate-forming), EC 4.2.1.2
   L-Malate <-> H2O + Fumarate  (cytosol)
   Genes: CYA_RS10080
   KEGG R01082

3. isocitrate hydro-lyase (cis-aconitate-forming), EC 4.2.1.3
   Isocitrate <-> H2O + cis-Aconitate  (cytosol)
   Genes: CYA_RS06810
   KEGG R01900

4. citrate hydro-lyase (cis-aconitate-forming), EC 4.2.1.3, 4.2.1.4
   Citrate <-> H2O + cis-Aconitate  (cytosol)
   Genes: CYA_RS06810
   KEGG R01325

5. acetyl-CoA:oxaloacetate C-acetyltransferase (thioester-hydrolysing), EC 2.3.3.1, 2.3.3.16, 2.3.3.3
   H2O + Acetyl-CoA + Oxaloacetate -> CoA + H+ + Citrate  (cytosol)
   Genes: CYA_RS08210
   KEGG R00351

Genes: CYA_RS06925, CYA_RS10080, CYA_RS06810, CYA_RS08210